Folate metabolism in Mycobacterium abscessus 5S 0921
Subsystem of AGORA2 Mycobacterium abscessus 5S 0921, a genome-scale metabolic model of Mycobacterium abscessus 5S 0921, version 2.01. It holds 24 reactions and 19 genes.
Reactions are grouped by the subsystem they have in other AGORA2 strains.

1. 4-amino-4-deoxychorismate synthase (ADCS), EC 2.6.1.85
   chorismate + L-glutamine → 4-amino-4-deoxychorismate + L-glutamate  (cytoplasm)
   Genes: 1001732.3.5160_21.peg or 1001732.3.775_22.peg
   MetaNetX MNXR30623

2. 4-aminobenzoate synthase (ADCL), EC 4.1.3.38
   4-amino-4-deoxychorismate → 4-Aminobenzoate + H+ + Pyruvate  (cytoplasm)
   Genes: 1001732.3.579.peg
   MetaNetX MNXR467

3. dihydropteroate synthase (DHPS), EC 2.5.1.15
   2-Amino-4-hydroxy-6-hydroxymethyl-7,8-dihydropteridine + 4-Aminobenzoate → Dihydropteroate + H2O  (cytoplasm)
   Genes: HK06_RS23555
   MetaNetX MNXR1587

4. dihydrofolate synthase (DHFS), EC 6.3.2.12
   ATP + Dihydropteroate + L-glutamate → ADP + 7,8-Dihydrofolate + H+ + phosphate  (cytoplasm)
   Genes: 1001732.3.1277_11_19.peg
   MetaNetX MNXR32670

5. dihydrofolate reductase (DHFOR2), EC 1.5.1.3
   7,8-Dihydrofolate + NADP+ ⇌ Folate + NADPH  (cytoplasm)
   Genes: HK06_RS09965
   MetaNetX MNXR2269

6. Dihydrofolate Reductase (DHFR), EC 1.5.1.3
   7,8-Dihydrofolate + H+ + NADPH ⇌ NADP+ + 5,6,7,8-Tetrahydrofolate  (cytoplasm)
   Genes: 1001732.3.3165_12.peg
   Rhea 15012; KEGG R00939; MetaNetX MNXR97401

7. TetrahydrofolateL-glutamate gamma-ligase (ADP-forming) (FPGS_tm), EC 6.3.2.17
   ATP + L-glutamate + 5,6,7,8-Tetrahydrofolate → ADP + H+ + phosphate + Tetrahydrofolyl-[Glu](2)  (cytoplasm)
   Genes: 1001732.3.1277_11_19.peg
   MetaNetX MNXR82872

8. dihydropteroate synthase (FOLD3), EC 2.5.1.15
   2-Amino-4-hydroxy-6-hydroxymethyl-7,8-dihydropteridine diphosphate + 4-Aminobenzoate → Dihydropteroate + Diphosphate  (cytoplasm)
   Genes: 1001732.3.382.peg
   MetaNetX MNXR69004

9. Folylpolyglutamate Synthetase (10Fthf) (FPGS7), EC 6.3.2.17
   10-Formyltetrahydrofolate + ATP + 4 L-glutamate → 10-formyltetrahydrofolate-[Glu](5) + ADP + 3 H2O + H+ + phosphate  (cytoplasm)
   Genes: HK06_RS19160 and HK06_RS19160
   MetaNetX MNXR81305

10. alkaline phosphatase (Dihydroneopterin) (AKP1), EC 3.1.3.1
   7,8-dihydroneopterin 3-triphosphate(4-) + 3 H2O → Dihydroneopterin + 2 H+ + 3 phosphate  (cytoplasm)
   Genes: HK06_RS00105
   MetaNetX MNXR603

11. dihydroneopterin aldolase (DHNPA), EC 4.1.2.25
   Dihydroneopterin → 2-Amino-4-hydroxy-6-hydroxymethyl-7,8-dihydropteridine + glycolaldehyde  (cytoplasm)
   Genes: 1001732.3.383_7.peg
   MetaNetX MNXR1567

12. 2-amino-4-hydroxy-6-hydroxymethyldihydropteridine diphosphokinase (HPPK), EC 2.7.6.3
   2-Amino-4-hydroxy-6-hydroxymethyl-7,8-dihydropteridine + ATP → 2-Amino-4-hydroxy-6-hydroxymethyl-7,8-dihydropteridine diphosphate + AMP + H+  (cytoplasm)
   Genes: 1001732.3.384.peg
   MetaNetX MNXR55638

13. Meso-diaminopimelate D-dehydrogenase (DAPMDH), EC 1.4.1.16
   meso-2,6-Diaminoheptanedioate + H2O + NADP+ ⇌ H+ + L-2-Amino-6-oxopimelate + NADPH + Ammonium  (cytoplasm)
   Genes: 1001732.3.1088.peg or 1001732.3.807.peg
   MetaNetX MNXR93769

14. Dihydroneopterin triphosphate pyrophosphatase (DNTPPA), EC 3.6.1.-
   7,8-dihydroneopterin 3-triphosphate(4-) + H2O → Dihydroneopterin monophosphate + H+ + Diphosphate  (cytoplasm)
   MetaNetX MNXR1717

15. Dihydroneopterin monophosphate dephosphorylase (DNMPPA), EC 3.6.1.-
   Dihydroneopterin monophosphate + H2O → Dihydroneopterin + phosphate  (cytoplasm)
   MetaNetX MNXR1716

16. 5-Formethyltetrahydrofolate Cyclo-Ligase (FTHFCL), EC 6.3.3.2
   5-formyltetrahydrofolate(2-) + ATP → ADP + 5,10-Methenyltetrahydrofolate + phosphate  (cytoplasm)
   Genes: HK06_RS21755
   Rhea 10491; KEGG R02301; MetaNetX MNXR99668

17. Methenyltetrahydrofolate Cyclohydrolase (MTHFC), EC 3.5.4.9
   H2O + 5,10-Methenyltetrahydrofolate ⇌ 10-Formyltetrahydrofolate + H+  (cytoplasm)
   Genes: HK06_RS06610 and HK06_RS06610
   Rhea 23703; KEGG R01655; MetaNetX MNXR101748

18. formyltetrahydrofolate deformylase (FTHFD), EC 3.5.1.10
   10-Formyltetrahydrofolate + H2O → Formate + H+ + 5,6,7,8-Tetrahydrofolate  (cytoplasm)
   Genes: HK06_RS20695
   MetaNetX MNXR2317

19. Methylenetetrahydrofolate Dehydrogenase (NADP) (MTHFD), EC 1.5.1.5
   5,10-Methylenetetrahydrofolate + NADP+ ⇌ 5,10-Methenyltetrahydrofolate + NADPH  (cytoplasm)
   Genes: HK06_RS06610 and HK06_RS06610
   Rhea 22815; KEGG R01220; MetaNetX MNXR101749

20. methylenetetrahydrofolate reductase NADPH2 (METFR), EC 1.5.1.20
   5-Methyltetrahydrofolate + NADP+ ⇌ 2 H+ + 5,10-Methylenetetrahydrofolate + NADPH  (cytoplasm)
   Genes: HK06_RS17630
   MetaNetX MNXR3645

21. GTP 7, 8-8, 9-Dihydrolase (r0120), EC 3.5.4.16
   GTP + H2O → Formamidopyrimidine nucleoside triphosphate  (cytoplasm)
   Genes: HK06_RS23560
   MetaNetX MNXR2834

22. Formamidopyrimidine Nucleoside Triphosphate 7, 8-8, 9-Dihydrolase (r0775), EC 3.5.4.16
   Formamidopyrimidine nucleoside triphosphate + H2O → 2,5-Diaminopyrimidine nucleoside triphosphate + Formate + H+  (cytoplasm)
   Genes: HK06_RS23560
   MetaNetX MNXR85297

23. GTP 7, 8-8, 9-Dihydrolase (r0777), EC 3.5.4.16
   2,5-Diaminopyrimidine nucleoside triphosphate → 2,5-Diamino-6-(5-triphosphoryl-3,4-trihydroxy-2-oxopentyl)- amino-4-oxopyrimidine  (cytoplasm)
   Genes: HK06_RS23560
   MetaNetX MNXR74388

24. 2-Amino-4-Hydroxy-6- (Erythro-1, 2, 3-Trihydroxypropyl) Dihydropteridine Triphosphate 7, 8-8, 9-Dihydrolase (r0708), EC 3.5.4.16
   7,8-dihydroneopterin 3-triphosphate(4-) + H2O → 2,5-Diamino-6-(5-triphosphoryl-3,4-trihydroxy-2-oxopentyl)- amino-4-oxopyrimidine  (cytoplasm)
   Genes: HK06_RS23560
   MetaNetX MNXR74304